Arginine and proline metabolism in Lacticaseibacillus rhamnosus
Subsystem of Lactobacillus rhamnosus strain Lrh11 (Tjmoutinho/Lactobacillus), a genome-scale metabolic model of Lacticaseibacillus rhamnosus. It holds 12 reactions and 8 genes.
The model file names no subsystems; reactions are grouped by the subsystem or pathway that their identifiers have in BiGG, VMH, KEGG or MetaCyc, so a group may be only a fragment of its pathway.

reaction | equation | compartment | EC | gene rule | PMID
ATP:L-glutamate 5-phosphotransferase | ATP + L-Glutamate ⇌ ADP + L-Glutamyl 5-phosphate | cytosol | 2.7.2.11 | 47715_._148_._peg_._2627 | -
L-glutamate-5-semialdehyde:NADP+ 5-oxidoreductase (phosphorylating) | NADPH + H+ + L-Glutamyl 5-phosphate → NADP + Phosphate + L-Glutamate5-semialdehyde | cytosol | 1.2.1.41 | 47715_._148_._peg_._2626 | -
L-glutamate 5-semialdehyde dehydratase (spontaneous) | L-Glutamate5-semialdehyde → H2O + H+ + 1-Pyrroline-5-carboxylate | cytosol | - | - | -
L-Proline:NADP+ 5-oxidoreductase | NADP + L-Proline ⇌ NADPH + 2 H+ + 1-Pyrroline-5-carboxylate | cytosol | 1.5.1.2 | 47715_._148_._peg_._2092 | -
L-Proline:NAD+ 5-oxidoreductase | NAD + L-Proline ⇌ NADH + 2 H+ + 1-Pyrroline-5-carboxylate | cytosol | 1.5.1.2 | 47715_._148_._peg_._2092 | -
L-Ornithine:2-oxo-acid aminotransferase | L-Glutamate + L-Glutamate5-semialdehyde → 2-Oxoglutarate + Ornithine | cytosol | 2.6.1.13 | - | -
L-ornithine carboxy-lyase (putrescine-forming) | Ornithine + H+ → CO2 + Putrescine | cytosol | 4.1.1.17 | 47715_._148_._peg_._1389 or 47715_._148_._peg_._178 | -
L-Arginine:4-aminobutanoate amidinotransferase | L-Arginine + GABA ⇌ Ornithine + 4-Guanidinobutanoate | cytosol | 2.1.4.1 | 47715_._148_._peg_._1585 | -
gamma-glutamyl-gamma aminobutyric acid dehydrogenase | H2O + NADP + gamma-glutamyl-gamma-butyraldehyde → NADPH + 2 H+ + gamma-Glutamyl-GABA | cytosol | 1.2.1.- | 47715_._148_._peg_._175 | -
4-Guanidinobutanamide amidohydrolase | H2O + 4-Guanidinobutanamide → NH3 + 4-Guanidinobutanoate | cytosol | 3.5.1.4 | 47715_._148_._peg_._298 | -
4-aminobutanal:NAD+ 1-oxidoreductase | H2O + NAD + 4-Aminobutanal → NADH + 2 H+ + GABA | cytosol | 1.2.1.-, 1.2.1.19, 1.2.1.3 | 47715_._148_._peg_._175 | -
rxn05126 | H2O + NAD + gamma-glutamyl-gamma-butyraldehyde → NADH + 2 H+ + gamma-Glutamyl-GABA | cytosol | 1.2.1.- | 47715_._148_._peg_._175 | -